# Fatty acid biosynthesis - Enterobacter sp. JBIWA008
KEGG pathway env00061
Organism: Enterobacter sp. JBIWA008 (Prokaryotes > Bacteria > Enterobacteria > Enterobacter)
Genes are placed on KEGG's reference pathway by orthology. The organism may not use every step.
Only part of this genome's gene assignments is listed here.
Class: Metabolism > Lipid metabolism

Reactions:
* Acetyl-[acyl-carrier protein] + Malonyl-[acyl-carrier protein] => Acetoacetyl-[acp]. Acetyl-[acyl-carrier protein] + Malonyl-[acyl-carrier protein] <=> Acetoacetyl-[acp] + CO2 + Acyl-carrier protein (R04355, EC 2.3.1.179, 2.3.1.41). Catalysed by 3-oxoacyl-[acyl-carrier-protein] synthase I: fabB (KGP24_16200); 3-oxoacyl-[acyl-carrier-protein] synthase II: fabF (KGP24_09195).
* (3R)-3-Hydroxybutanoyl-[acyl-carrier protein] <=> But-2-enoyl-[acyl-carrier protein]. (3R)-3-Hydroxybutanoyl-[acyl-carrier protein] <=> But-2-enoyl-[acyl-carrier protein] + H2O (R04428, EC 4.2.1.59). Catalysed by 3-hydroxyacyl-[acyl-carrier protein] dehydratase / trans-2-decenoyl-[acyl-carrier protein] isomerase: fabA (KGP24_08030).
* But-2-enoyl-[acyl-carrier protein] <=> Butyryl-[acp]. Butyryl-[acp] + NAD+ <=> But-2-enoyl-[acyl-carrier protein] + NADH + H+ (R04429, EC 1.3.1.9). Catalysed by enoyl-[acyl-carrier protein] reductase I: fabI (KGP24_12970).
* But-2-enoyl-[acyl-carrier protein] <=> Butyryl-[acp]. Butyryl-[acp] + NADP+ <=> But-2-enoyl-[acyl-carrier protein] + NADPH + H+ (R04430, EC 1.3.1.10). Catalysed by enoyl-[acyl-carrier protein] reductase I: fabI.
* Butyryl-[acp] + Malonyl-[acyl-carrier protein] => 3-Oxohexanoyl-[acp]. Butyryl-[acp] + Malonyl-[acyl-carrier protein] <=> 3-Oxohexanoyl-[acp] + CO2 + Acyl-carrier protein (R04952, EC 2.3.1.179, 2.3.1.41). Catalysed by 3-oxoacyl-[acyl-carrier-protein] synthase I: fabB; 3-oxoacyl-[acyl-carrier-protein] synthase II: fabF.
* (3R)-3-Hydroxyhexanoyl-[acyl-carrier protein] <=> trans-Hex-2-enoyl-[acp]. (3R)-3-Hydroxyhexanoyl-[acyl-carrier protein] <=> trans-Hex-2-enoyl-[acp] + H2O (R04954, EC 4.2.1.59). Catalysed by 3-hydroxyacyl-[acyl-carrier protein] dehydratase / trans-2-decenoyl-[acyl-carrier protein] isomerase: fabA.
* trans-Hex-2-enoyl-[acp] <=> Hexanoyl-[acp]. Hexanoyl-[acp] + NAD+ <=> trans-Hex-2-enoyl-[acp] + NADH + H+ (R04955, EC 1.3.1.9). Catalysed by enoyl-[acyl-carrier protein] reductase I: fabI.
* trans-Hex-2-enoyl-[acp] <=> Hexanoyl-[acp]. Hexanoyl-[acp] + NADP+ <=> trans-Hex-2-enoyl-[acp] + NADPH + H+ (R04956, EC 1.3.1.10). Catalysed by enoyl-[acyl-carrier protein] reductase I: fabI.
* Hexanoyl-[acp] + Malonyl-[acyl-carrier protein] => 3-Oxooctanoyl-[acp]. Hexanoyl-[acp] + Malonyl-[acyl-carrier protein] <=> 3-Oxooctanoyl-[acp] + CO2 + Acyl-carrier protein (R04957, EC 2.3.1.179, 2.3.1.41). Catalysed by 3-oxoacyl-[acyl-carrier-protein] synthase I: fabB; 3-oxoacyl-[acyl-carrier-protein] synthase II: fabF.
* (3R)-3-Hydroxyoctanoyl-[acyl-carrier protein] <=> trans-Oct-2-enoyl-[acp]. (3R)-3-Hydroxyoctanoyl-[acyl-carrier protein] <=> trans-Oct-2-enoyl-[acp] + H2O (R04537, EC 4.2.1.59). Catalysed by 3-hydroxyacyl-[acyl-carrier protein] dehydratase / trans-2-decenoyl-[acyl-carrier protein] isomerase: fabA.
* trans-Oct-2-enoyl-[acp] <=> Octanoyl-[acp]. Octanoyl-[acp] + NAD+ <=> trans-Oct-2-enoyl-[acp] + NADH + H+ (R04958, EC 1.3.1.9). Catalysed by enoyl-[acyl-carrier protein] reductase I: fabI.
* trans-Oct-2-enoyl-[acp] <=> Octanoyl-[acp]. Octanoyl-[acp] + NADP+ <=> trans-Oct-2-enoyl-[acp] + NADPH + H+ (R04959, EC 1.3.1.10). Catalysed by enoyl-[acyl-carrier protein] reductase I: fabI.
* Octanoyl-[acp] + Malonyl-[acyl-carrier protein] => 3-Oxodecanoyl-[acp]. Octanoyl-[acp] + Malonyl-[acyl-carrier protein] <=> 3-Oxodecanoyl-[acp] + CO2 + Acyl-carrier protein (R04960, EC 2.3.1.179, 2.3.1.41). Catalysed by 3-oxoacyl-[acyl-carrier-protein] synthase I: fabB; 3-oxoacyl-[acyl-carrier-protein] synthase II: fabF.
* (3R)-3-Hydroxydecanoyl-[acyl-carrier protein] <=> trans-Dec-2-enoyl-[acp]. (3R)-3-Hydroxydecanoyl-[acyl-carrier protein] <=> trans-Dec-2-enoyl-[acp] + H2O (R04535, EC 4.2.1.59). Catalysed by 3-hydroxyacyl-[acyl-carrier protein] dehydratase / trans-2-decenoyl-[acyl-carrier protein] isomerase: fabA.
* trans-Dec-2-enoyl-[acp] <=> Decanoyl-[acp]. Decanoyl-[acp] + NAD+ <=> trans-Dec-2-enoyl-[acp] + NADH + H+ (R04961, EC 1.3.1.9). Catalysed by enoyl-[acyl-carrier protein] reductase I: fabI.
* trans-Dec-2-enoyl-[acp] <=> Decanoyl-[acp]. Decanoyl-[acp] + NADP+ <=> trans-Dec-2-enoyl-[acp] + NADPH + H+ (R04962, EC 1.3.1.10). Catalysed by enoyl-[acyl-carrier protein] reductase I: fabI.
* Decanoyl-[acp] + Malonyl-[acyl-carrier protein] => 3-Oxododecanoyl-[acp]. Decanoyl-[acp] + Malonyl-[acyl-carrier protein] <=> 3-Oxododecanoyl-[acp] + CO2 + Acyl-carrier protein (R04963, EC 2.3.1.179, 2.3.1.41). Catalysed by 3-oxoacyl-[acyl-carrier-protein] synthase I: fabB; 3-oxoacyl-[acyl-carrier-protein] synthase II: fabF.
* (3R)-3-Hydroxydodecanoyl-[acyl-carrier protein] <=> trans-Dodec-2-enoyl-[acp]. (3R)-3-Hydroxydodecanoyl-[acyl-carrier protein] <=> trans-Dodec-2-enoyl-[acp] + H2O (R04965, EC 4.2.1.59). Catalysed by 3-hydroxyacyl-[acyl-carrier protein] dehydratase / trans-2-decenoyl-[acyl-carrier protein] isomerase: fabA.
* trans-Dodec-2-enoyl-[acp] <=> Dodecanoyl-[acyl-carrier protein]. Dodecanoyl-[acyl-carrier protein] + NAD+ <=> trans-Dodec-2-enoyl-[acp] + NADH + H+ (R04724, EC 1.3.1.9). Catalysed by enoyl-[acyl-carrier protein] reductase I: fabI.
* trans-Dodec-2-enoyl-[acp] <=> Dodecanoyl-[acyl-carrier protein]. Dodecanoyl-[acyl-carrier protein] + NADP+ <=> trans-Dodec-2-enoyl-[acp] + NADPH + H+ (R04725, EC 1.3.1.10). Catalysed by enoyl-[acyl-carrier protein] reductase I: fabI.
* Dodecanoyl-[acyl-carrier protein] + Malonyl-[acyl-carrier protein] => 3-Oxotetradecanoyl-[acp]. Dodecanoyl-[acyl-carrier protein] + Malonyl-[acyl-carrier protein] <=> 3-Oxotetradecanoyl-[acp] + CO2 + Acyl-carrier protein (R04726, EC 2.3.1.179, 2.3.1.41). Catalysed by 3-oxoacyl-[acyl-carrier-protein] synthase I: fabB; 3-oxoacyl-[acyl-carrier-protein] synthase II: fabF.
* (3R)-3-Hydroxytetradecanoyl-[acyl-carrier protein] <=> trans-Tetradec-2-enoyl-[acp]. (3R)-3-Hydroxytetradecanoyl-[acyl-carrier protein] <=> trans-Tetradec-2-enoyl-[acp] + H2O (R04568, EC 4.2.1.59). Catalysed by 3-hydroxyacyl-[acyl-carrier protein] dehydratase / trans-2-decenoyl-[acyl-carrier protein] isomerase: fabA.
* trans-Tetradec-2-enoyl-[acp] <=> Tetradecanoyl-[acp]. Tetradecanoyl-[acp] + NAD+ <=> trans-Tetradec-2-enoyl-[acp] + NADH + H+ (R04966, EC 1.3.1.9). Catalysed by enoyl-[acyl-carrier protein] reductase I: fabI.
* trans-Tetradec-2-enoyl-[acp] <=> Tetradecanoyl-[acp]. Tetradecanoyl-[acp] + NADP+ <=> trans-Tetradec-2-enoyl-[acp] + NADPH + H+ (R04967, EC 1.3.1.10). Catalysed by enoyl-[acyl-carrier protein] reductase I: fabI.
* Tetradecanoyl-[acp] + Malonyl-[acyl-carrier protein] => 3-Oxohexadecanoyl-[acp]. Tetradecanoyl-[acp] + Malonyl-[acyl-carrier protein] <=> 3-Oxohexadecanoyl-[acp] + CO2 + Acyl-carrier protein (R04968, EC 2.3.1.179, 2.3.1.41). Catalysed by 3-oxoacyl-[acyl-carrier-protein] synthase I: fabB; 3-oxoacyl-[acyl-carrier-protein] synthase II: fabF.
* (3R)-3-Hydroxypalmitoyl-[acyl-carrier protein] <=> trans-Hexadec-2-enoyl-[acp]. (3R)-3-Hydroxypalmitoyl-[acyl-carrier protein] <=> trans-Hexadec-2-enoyl-[acp] + H2O (R04544, EC 4.2.1.59). Catalysed by 3-hydroxyacyl-[acyl-carrier protein] dehydratase / trans-2-decenoyl-[acyl-carrier protein] isomerase: fabA.
* trans-Hexadec-2-enoyl-[acp] <=> Hexadecanoyl-[acp]. Hexadecanoyl-[acp] + NAD+ <=> trans-Hexadec-2-enoyl-[acp] + NADH + H+ (R04969, EC 1.3.1.9). Catalysed by enoyl-[acyl-carrier protein] reductase I: fabI.
* trans-Hexadec-2-enoyl-[acp] <=> Hexadecanoyl-[acp]. Hexadecanoyl-[acp] + NADP+ <=> trans-Hexadec-2-enoyl-[acp] + NADPH + H+ (R04970, EC 1.3.1.10). Catalysed by enoyl-[acyl-carrier protein] reductase I: fabI.
* Acetyl-CoA <=> Malonyl-CoA. ATP + Acetyl-CoA + HCO3- <=> ADP + Orthophosphate + Malonyl-CoA (R00742, EC 6.4.1.2). Catalysed by acetyl-CoA carboxylase, biotin carboxylase subunit: accC (KGP24_21005); acetyl-CoA carboxylase carboxyl transferase subunit beta: accD (KGP24_16165); acetyl-CoA carboxylase biotin carboxyl carrier protein: accB (KGP24_21000).
* Hexadecanoic acid => Palmitoyl-CoA. ATP + Hexadecanoic acid + CoA <=> AMP + Palmitoyl-CoA + Diphosphate (R01280, EC 6.2.1.3). Catalysed by long-chain-fatty-acid---CoA ligase: fadD (KGP24_13765).
* Acyl-[acyl-carrier protein] + Malonyl-[acyl-carrier protein] => 3-Oxoacyl-[acyl-carrier protein]. Acyl-[acyl-carrier protein] + Malonyl-[acyl-carrier protein] <=> 3-Oxoacyl-[acyl-carrier protein] + CO2 + Acyl-carrier protein (R02768, EC 2.3.1.179, 2.3.1.41). Catalysed by 3-oxoacyl-[acyl-carrier-protein] synthase I: fabB; 3-oxoacyl-[acyl-carrier-protein] synthase II: fabF.
* (3R)-3-Hydroxyacyl-[acyl-carrier protein] <=> trans-2,3-Dehydroacyl-[acyl-carrier protein]. (3R)-3-Hydroxyacyl-[acyl-carrier protein] <=> trans-2,3-Dehydroacyl-[acyl-carrier protein] + H2O (R10208, EC 4.2.1.59). Catalysed by 3-hydroxyacyl-[acyl-carrier protein] dehydratase / trans-2-decenoyl-[acyl-carrier protein] isomerase: fabA.
* trans-2,3-Dehydroacyl-[acyl-carrier protein] <=> Acyl-[acyl-carrier protein]. Acyl-[acyl-carrier protein] + NAD+ <=> trans-2,3-Dehydroacyl-[acyl-carrier protein] + NADH + H+ (R01403, EC 1.3.1.9). Catalysed by enoyl-[acyl-carrier protein] reductase I: fabI.
* trans-2,3-Dehydroacyl-[acyl-carrier protein] <=> Acyl-[acyl-carrier protein]. Acyl-[acyl-carrier protein] + NADP+ <=> trans-2,3-Dehydroacyl-[acyl-carrier protein] + NADPH + H+ (R01404, EC 1.3.1.10). Catalysed by enoyl-[acyl-carrier protein] reductase I: fabI.
* Hexadecanoyl-[acp] + Malonyl-[acyl-carrier protein] => 3-Oxostearoyl-[acp]. Hexadecanoyl-[acp] + Malonyl-[acyl-carrier protein] <=> 3-Oxostearoyl-[acp] + Acyl-carrier protein + CO2 (R07762, EC 2.3.1.179, 2.3.1.41). Catalysed by 3-oxoacyl-[acyl-carrier-protein] synthase I: fabB; 3-oxoacyl-[acyl-carrier-protein] synthase II: fabF.
* (2E)-Octadecenoyl-[acp] <=> Octadecanoyl-[acyl-carrier protein]. (2E)-Octadecenoyl-[acp] + NADH + H+ <=> Octadecanoyl-[acyl-carrier protein] + NAD+ (R07765, EC 1.3.1.9). Catalysed by enoyl-[acyl-carrier protein] reductase I: fabI.
* trans-Dec-2-enoyl-[acp] <=> cis-Dec-3-enoyl-[acp] (R07639, EC 5.3.3.14). Catalysed by 3-hydroxyacyl-[acyl-carrier protein] dehydratase / trans-2-decenoyl-[acyl-carrier protein] isomerase: fabA.
* Long-chain fatty acid => Long-chain acyl-CoA. ATP + Long-chain fatty acid + CoA <=> AMP + Diphosphate + Long-chain acyl-CoA (R00390, EC 6.2.1.3). Catalysed by long-chain-fatty-acid---CoA ligase: fadD.

Modules complete in this genome:
* beta-Oxidation, acyl-CoA synthesis (M00086)
